# Fatty acid metabolism - Acinetobacter indicus
KEGG pathway aid01212
Organism: Acinetobacter indicus (Prokaryotes > Bacteria > other Gammaproteobacteria > Acinetobacter)
The steps and any description are KEGG's general ones. This genome's genes are matched to them by orthology.
Class: Pathway map

## Fatty acid biosynthesis, elongation (module M00083, complete in this genome)
Step 1: Acetyl-[acyl-carrier protein] + Malonyl-[acyl-carrier protein] => Acetoacetyl-[acp]. Acetyl-[acyl-carrier protein] + Malonyl-[acyl-carrier protein] <=> Acetoacetyl-[acp] + CO2 + Acyl-carrier protein (R04355, EC 2.3.1.41). Catalysed by 3-oxoacyl-[acyl-carrier-protein] synthase I: CTZ23_12100.
Step 2: Acetoacetyl-[acp] => (3R)-3-Hydroxybutanoyl-[acyl-carrier protein]. (3R)-3-Hydroxybutanoyl-[acyl-carrier protein] + NADP+ <=> Acetoacetyl-[acp] + NADPH + H+ (R04533, EC 1.1.1.100). Catalysed by 3-oxoacyl-[acyl-carrier protein] reductase: CTZ23_04435, CTZ23_06130, fabG (CTZ23_11350).
Step 3: (3R)-3-Hydroxybutanoyl-[acyl-carrier protein] => But-2-enoyl-[acyl-carrier protein]. (3R)-3-Hydroxybutanoyl-[acyl-carrier protein] <=> But-2-enoyl-[acyl-carrier protein] + H2O (R04428, EC 4.2.1.59). Catalysed by 3-hydroxyacyl-[acyl-carrier-protein] dehydratase: fabZ (CTZ23_07825).
Step 4: But-2-enoyl-[acyl-carrier protein] => Butyryl-[acp]. Butyryl-[acp] + NAD+ <=> But-2-enoyl-[acyl-carrier protein] + NADH + H+ (R04429, EC 1.3.1.9). Catalysed by enoyl-[acyl-carrier protein] reductase I: CTZ23_12730. Alternatively: Butyryl-[acp] + NADP+ <=> But-2-enoyl-[acyl-carrier protein] + NADPH + H+ (R04430, EC 1.3.1.10). Catalysed by enoyl-[acyl-carrier protein] reductase I: CTZ23_12730.
Step 5: Butyryl-[acp] + Malonyl-[acyl-carrier protein] => 3-Oxohexanoyl-[acp]. Butyryl-[acp] + Malonyl-[acyl-carrier protein] <=> 3-Oxohexanoyl-[acp] + CO2 + Acyl-carrier protein (R04952, EC 2.3.1.41). Catalysed by 3-oxoacyl-[acyl-carrier-protein] synthase I: CTZ23_12100.
Step 6: 3-Oxohexanoyl-[acp] => (3R)-3-Hydroxyhexanoyl-[acyl-carrier protein]. (3R)-3-Hydroxyhexanoyl-[acyl-carrier protein] + NADP+ <=> 3-Oxohexanoyl-[acp] + NADPH + H+ (R04953, EC 1.1.1.100). Catalysed by 3-oxoacyl-[acyl-carrier protein] reductase: CTZ23_04435, CTZ23_06130, fabG.
Step 7: (3R)-3-Hydroxyhexanoyl-[acyl-carrier protein] => trans-Hex-2-enoyl-[acp]. (3R)-3-Hydroxyhexanoyl-[acyl-carrier protein] <=> trans-Hex-2-enoyl-[acp] + H2O (R04954, EC 4.2.1.59). Catalysed by 3-hydroxyacyl-[acyl-carrier-protein] dehydratase: fabZ.
Step 8: trans-Hex-2-enoyl-[acp] => Hexanoyl-[acp]. Hexanoyl-[acp] + NAD+ <=> trans-Hex-2-enoyl-[acp] + NADH + H+ (R04955, EC 1.3.1.9). Catalysed by enoyl-[acyl-carrier protein] reductase I: CTZ23_12730. Alternatively: Hexanoyl-[acp] + NADP+ <=> trans-Hex-2-enoyl-[acp] + NADPH + H+ (R04956, EC 1.3.1.10). Catalysed by enoyl-[acyl-carrier protein] reductase I: CTZ23_12730.
Step 9: Hexanoyl-[acp] + Malonyl-[acyl-carrier protein] => 3-Oxooctanoyl-[acp]. Hexanoyl-[acp] + Malonyl-[acyl-carrier protein] <=> 3-Oxooctanoyl-[acp] + CO2 + Acyl-carrier protein (R04957, EC 2.3.1.41). Catalysed by 3-oxoacyl-[acyl-carrier-protein] synthase I: CTZ23_12100.
Step 10: 3-Oxooctanoyl-[acp] => (3R)-3-Hydroxyoctanoyl-[acyl-carrier protein]. (3R)-3-Hydroxyoctanoyl-[acyl-carrier protein] + NADP+ <=> 3-Oxooctanoyl-[acp] + NADPH + H+ (R04536, EC 1.1.1.100). Catalysed by 3-oxoacyl-[acyl-carrier protein] reductase: CTZ23_04435, CTZ23_06130, fabG.
Step 11: (3R)-3-Hydroxyoctanoyl-[acyl-carrier protein] => trans-Oct-2-enoyl-[acp]. (3R)-3-Hydroxyoctanoyl-[acyl-carrier protein] <=> trans-Oct-2-enoyl-[acp] + H2O (R04537, EC 4.2.1.59). Catalysed by 3-hydroxyacyl-[acyl-carrier-protein] dehydratase: fabZ.
Step 12: trans-Oct-2-enoyl-[acp] => Octanoyl-[acp]. Octanoyl-[acp] + NAD+ <=> trans-Oct-2-enoyl-[acp] + NADH + H+ (R04958, EC 1.3.1.9). Catalysed by enoyl-[acyl-carrier protein] reductase I: CTZ23_12730. Alternatively: Octanoyl-[acp] + NADP+ <=> trans-Oct-2-enoyl-[acp] + NADPH + H+ (R04959, EC 1.3.1.10). Catalysed by enoyl-[acyl-carrier protein] reductase I: CTZ23_12730.
Step 13: Octanoyl-[acp] + Malonyl-[acyl-carrier protein] => 3-Oxodecanoyl-[acp]. Octanoyl-[acp] + Malonyl-[acyl-carrier protein] <=> 3-Oxodecanoyl-[acp] + CO2 + Acyl-carrier protein (R04960, EC 2.3.1.41). Catalysed by 3-oxoacyl-[acyl-carrier-protein] synthase I: CTZ23_12100.
Step 14: 3-Oxodecanoyl-[acp] => (3R)-3-Hydroxydecanoyl-[acyl-carrier protein]. (3R)-3-Hydroxydecanoyl-[acyl-carrier protein] + NADP+ <=> 3-Oxodecanoyl-[acp] + NADPH (R04534, EC 1.1.1.100). Catalysed by 3-oxoacyl-[acyl-carrier protein] reductase: CTZ23_04435, CTZ23_06130, fabG.
Step 15: (3R)-3-Hydroxydecanoyl-[acyl-carrier protein] => trans-Dec-2-enoyl-[acp]. (3R)-3-Hydroxydecanoyl-[acyl-carrier protein] <=> trans-Dec-2-enoyl-[acp] + H2O (R04535, EC 4.2.1.59). Catalysed by 3-hydroxyacyl-[acyl-carrier-protein] dehydratase: fabZ.
Step 16: trans-Dec-2-enoyl-[acp] => Decanoyl-[acp]. Decanoyl-[acp] + NAD+ <=> trans-Dec-2-enoyl-[acp] + NADH + H+ (R04961, EC 1.3.1.9). Catalysed by enoyl-[acyl-carrier protein] reductase I: CTZ23_12730. Alternatively: Decanoyl-[acp] + NADP+ <=> trans-Dec-2-enoyl-[acp] + NADPH + H+ (R04962, EC 1.3.1.10). Catalysed by enoyl-[acyl-carrier protein] reductase I: CTZ23_12730.
Step 17: Decanoyl-[acp] + Malonyl-[acyl-carrier protein] => 3-Oxododecanoyl-[acp]. Decanoyl-[acp] + Malonyl-[acyl-carrier protein] <=> 3-Oxododecanoyl-[acp] + CO2 + Acyl-carrier protein (R04963, EC 2.3.1.41). Catalysed by 3-oxoacyl-[acyl-carrier-protein] synthase I: CTZ23_12100.
Step 18: 3-Oxododecanoyl-[acp] => (3R)-3-Hydroxydodecanoyl-[acyl-carrier protein]. (3R)-3-Hydroxydodecanoyl-[acyl-carrier protein] + NADP+ <=> 3-Oxododecanoyl-[acp] + NADPH + H+ (R04964, EC 1.1.1.100). Catalysed by 3-oxoacyl-[acyl-carrier protein] reductase: CTZ23_04435, CTZ23_06130, fabG.
Step 19: (3R)-3-Hydroxydodecanoyl-[acyl-carrier protein] => trans-Dodec-2-enoyl-[acp]. (3R)-3-Hydroxydodecanoyl-[acyl-carrier protein] <=> trans-Dodec-2-enoyl-[acp] + H2O (R04965, EC 4.2.1.59). Catalysed by 3-hydroxyacyl-[acyl-carrier-protein] dehydratase: fabZ.
Step 20: trans-Dodec-2-enoyl-[acp] => Dodecanoyl-[acyl-carrier protein]. Dodecanoyl-[acyl-carrier protein] + NAD+ <=> trans-Dodec-2-enoyl-[acp] + NADH + H+ (R04724, EC 1.3.1.9). Catalysed by enoyl-[acyl-carrier protein] reductase I: CTZ23_12730. Alternatively: Dodecanoyl-[acyl-carrier protein] + NADP+ <=> trans-Dodec-2-enoyl-[acp] + NADPH + H+ (R04725, EC 1.3.1.10). Catalysed by enoyl-[acyl-carrier protein] reductase I: CTZ23_12730.
Step 21: Dodecanoyl-[acyl-carrier protein] + Malonyl-[acyl-carrier protein] => 3-Oxotetradecanoyl-[acp]. Dodecanoyl-[acyl-carrier protein] + Malonyl-[acyl-carrier protein] <=> 3-Oxotetradecanoyl-[acp] + CO2 + Acyl-carrier protein (R04726, EC 2.3.1.41). Catalysed by 3-oxoacyl-[acyl-carrier-protein] synthase I: CTZ23_12100.
Step 22: 3-Oxotetradecanoyl-[acp] => (3R)-3-Hydroxytetradecanoyl-[acyl-carrier protein]. (3R)-3-Hydroxytetradecanoyl-[acyl-carrier protein] + NADP+ <=> 3-Oxotetradecanoyl-[acp] + NADPH + H+ (R04566, EC 1.1.1.100). Catalysed by 3-oxoacyl-[acyl-carrier protein] reductase: CTZ23_04435, CTZ23_06130, fabG.
Step 23: (3R)-3-Hydroxytetradecanoyl-[acyl-carrier protein] => trans-Tetradec-2-enoyl-[acp]. (3R)-3-Hydroxytetradecanoyl-[acyl-carrier protein] <=> trans-Tetradec-2-enoyl-[acp] + H2O (R04568, EC 4.2.1.59). Catalysed by 3-hydroxyacyl-[acyl-carrier-protein] dehydratase: fabZ.
Step 24: trans-Tetradec-2-enoyl-[acp] => Tetradecanoyl-[acp]. Tetradecanoyl-[acp] + NAD+ <=> trans-Tetradec-2-enoyl-[acp] + NADH + H+ (R04966, EC 1.3.1.9). Catalysed by enoyl-[acyl-carrier protein] reductase I: CTZ23_12730. Alternatively: Tetradecanoyl-[acp] + NADP+ <=> trans-Tetradec-2-enoyl-[acp] + NADPH + H+ (R04967, EC 1.3.1.10). Catalysed by enoyl-[acyl-carrier protein] reductase I: CTZ23_12730.
Step 25: Tetradecanoyl-[acp] + Malonyl-[acyl-carrier protein] => 3-Oxohexadecanoyl-[acp]. Tetradecanoyl-[acp] + Malonyl-[acyl-carrier protein] <=> 3-Oxohexadecanoyl-[acp] + CO2 + Acyl-carrier protein (R04968, EC 2.3.1.41). Catalysed by 3-oxoacyl-[acyl-carrier-protein] synthase I: CTZ23_12100.
Step 26: 3-Oxohexadecanoyl-[acp] => (3R)-3-Hydroxypalmitoyl-[acyl-carrier protein]. (3R)-3-Hydroxypalmitoyl-[acyl-carrier protein] + NADP+ <=> 3-Oxohexadecanoyl-[acp] + NADPH + H+ (R04543, EC 1.1.1.100). Catalysed by 3-oxoacyl-[acyl-carrier protein] reductase: CTZ23_04435, CTZ23_06130, fabG.
Step 27: (3R)-3-Hydroxypalmitoyl-[acyl-carrier protein] => trans-Hexadec-2-enoyl-[acp]. (3R)-3-Hydroxypalmitoyl-[acyl-carrier protein] <=> trans-Hexadec-2-enoyl-[acp] + H2O (R04544, EC 4.2.1.59). Catalysed by 3-hydroxyacyl-[acyl-carrier-protein] dehydratase: fabZ.
Step 28: trans-Hexadec-2-enoyl-[acp] => Hexadecanoyl-[acp]. Hexadecanoyl-[acp] + NAD+ <=> trans-Hexadec-2-enoyl-[acp] + NADH + H+ (R04969, EC 1.3.1.9). Catalysed by enoyl-[acyl-carrier protein] reductase I: CTZ23_12730. Alternatively: Hexadecanoyl-[acp] + NADP+ <=> trans-Hexadec-2-enoyl-[acp] + NADPH + H+ (R04970, EC 1.3.1.10). Catalysed by enoyl-[acyl-carrier protein] reductase I: CTZ23_12730.

## beta-Oxidation (module M00087, complete in this genome)
Step 1: Palmitoyl-CoA => trans-Hexadec-2-enoyl-CoA. Palmitoyl-CoA + FAD <=> trans-Hexadec-2-enoyl-CoA + FADH2 (R01279, EC 1.3.8.7, 1.3.8.8, 1.3.99.-). Catalysed by acyl-CoA dehydrogenase: CTZ23_06840, CTZ23_07750; long-chain-acyl-CoA dehydrogenase: CTZ23_02080, CTZ23_05230; acyl-CoA dehydrogenase: CTZ23_04935.
Step 2: trans-Hexadec-2-enoyl-CoA <=> (S)-3-Hydroxyhexadecanoyl-CoA. (S)-3-Hydroxyhexadecanoyl-CoA <=> trans-Hexadec-2-enoyl-CoA + H2O (R04738, EC 4.2.1.17). Catalysed by enoyl-CoA hydratase: CTZ23_08335; 3-hydroxyacyl-CoA dehydrogenase / enoyl-CoA hydratase / 3-hydroxybutyryl-CoA epimerase: CTZ23_03450; 3-hydroxyacyl-CoA dehydrogenase / enoyl-CoA hydratase / 3-hydroxybutyryl-CoA epimerase / enoyl-CoA isomerase: fadB (CTZ23_13785).
Step 3: (S)-3-Hydroxyhexadecanoyl-CoA <=> 3-Oxopalmitoyl-CoA. (S)-3-Hydroxyhexadecanoyl-CoA + NAD+ <=> 3-Oxopalmitoyl-CoA + NADH + H+ (R04737, EC 1.1.1.35). Catalysed by 3-hydroxyacyl-CoA dehydrogenase / enoyl-CoA hydratase / 3-hydroxybutyryl-CoA epimerase: CTZ23_03450; 3-hydroxyacyl-CoA dehydrogenase / enoyl-CoA hydratase / 3-hydroxybutyryl-CoA epimerase / enoyl-CoA isomerase: fadB.
Step 4: 3-Oxopalmitoyl-CoA <=> Tetradecanoyl-CoA + Acetyl-CoA. Tetradecanoyl-CoA + Acetyl-CoA <=> CoA + 3-Oxopalmitoyl-CoA (R03991, EC 2.3.1.16). Catalysed by acetyl-CoA acyltransferase: fadA (CTZ23_13790).
Step 5: Tetradecanoyl-CoA => trans-Tetradec-2-enoyl-CoA. Tetradecanoyl-CoA + FAD <=> trans-Tetradec-2-enoyl-CoA + FADH2 (R03990, EC 1.3.8.7, 1.3.8.8, 1.3.99.-). Catalysed by acyl-CoA dehydrogenase: CTZ23_06840, CTZ23_07750; long-chain-acyl-CoA dehydrogenase: CTZ23_02080, CTZ23_05230; acyl-CoA dehydrogenase: CTZ23_04935.
Step 6: trans-Tetradec-2-enoyl-CoA <=> (S)-3-Hydroxytetradecanoyl-CoA. (S)-3-Hydroxytetradecanoyl-CoA <=> trans-Tetradec-2-enoyl-CoA + H2O (R04740, EC 4.2.1.17). Catalysed by enoyl-CoA hydratase: CTZ23_08335; 3-hydroxyacyl-CoA dehydrogenase / enoyl-CoA hydratase / 3-hydroxybutyryl-CoA epimerase: CTZ23_03450; 3-hydroxyacyl-CoA dehydrogenase / enoyl-CoA hydratase / 3-hydroxybutyryl-CoA epimerase / enoyl-CoA isomerase: fadB.
Step 7: (S)-3-Hydroxytetradecanoyl-CoA <=> 3-Oxotetradecanoyl-CoA. (S)-3-Hydroxytetradecanoyl-CoA + NAD+ <=> 3-Oxotetradecanoyl-CoA + NADH (R04739, EC 1.1.1.35). Catalysed by 3-hydroxyacyl-CoA dehydrogenase / enoyl-CoA hydratase / 3-hydroxybutyryl-CoA epimerase: CTZ23_03450; 3-hydroxyacyl-CoA dehydrogenase / enoyl-CoA hydratase / 3-hydroxybutyryl-CoA epimerase / enoyl-CoA isomerase: fadB.
Step 8: 3-Oxotetradecanoyl-CoA <=> Lauroyl-CoA + Acetyl-CoA. Lauroyl-CoA + Acetyl-CoA <=> CoA + 3-Oxotetradecanoyl-CoA (R03858, EC 2.3.1.16). Catalysed by acetyl-CoA acyltransferase: fadA.
Step 9: Lauroyl-CoA => 2-trans-Dodecenoyl-CoA. Lauroyl-CoA + FAD <=> 2-trans-Dodecenoyl-CoA + FADH2 (R03857, EC 1.3.8.7, 1.3.8.8, 1.3.99.-). Catalysed by acyl-CoA dehydrogenase: CTZ23_06840, CTZ23_07750; long-chain-acyl-CoA dehydrogenase: CTZ23_02080, CTZ23_05230; acyl-CoA dehydrogenase: CTZ23_04935.
Step 10: 2-trans-Dodecenoyl-CoA <=> (S)-3-Hydroxydodecanoyl-CoA. (S)-3-Hydroxydodecanoyl-CoA <=> 2-trans-Dodecenoyl-CoA + H2O (R04170, EC 4.2.1.17). Catalysed by enoyl-CoA hydratase: CTZ23_08335; 3-hydroxyacyl-CoA dehydrogenase / enoyl-CoA hydratase / 3-hydroxybutyryl-CoA epimerase: CTZ23_03450; 3-hydroxyacyl-CoA dehydrogenase / enoyl-CoA hydratase / 3-hydroxybutyryl-CoA epimerase / enoyl-CoA isomerase: fadB.
Step 11: (S)-3-Hydroxydodecanoyl-CoA <=> 3-Oxododecanoyl-CoA. (S)-3-Hydroxydodecanoyl-CoA + NAD+ <=> 3-Oxododecanoyl-CoA + NADH + H+ (R04741, EC 1.1.1.35). Catalysed by 3-hydroxyacyl-CoA dehydrogenase / enoyl-CoA hydratase / 3-hydroxybutyryl-CoA epimerase: CTZ23_03450; 3-hydroxyacyl-CoA dehydrogenase / enoyl-CoA hydratase / 3-hydroxybutyryl-CoA epimerase / enoyl-CoA isomerase: fadB.
Step 12: 3-Oxododecanoyl-CoA <=> Decanoyl-CoA + Acetyl-CoA. Decanoyl-CoA + Acetyl-CoA <=> CoA + 3-Oxododecanoyl-CoA (R04742, EC 2.3.1.16). Catalysed by acetyl-CoA acyltransferase: fadA.
Step 13: Decanoyl-CoA => trans-Dec-2-enoyl-CoA. Decanoyl-CoA + FAD <=> trans-Dec-2-enoyl-CoA + FADH2 (R04754, EC 1.3.8.7, 1.3.8.8, 1.3.99.-). Catalysed by acyl-CoA dehydrogenase: CTZ23_06840, CTZ23_07750; long-chain-acyl-CoA dehydrogenase: CTZ23_02080, CTZ23_05230; acyl-CoA dehydrogenase: CTZ23_04935.
Step 14: trans-Dec-2-enoyl-CoA <=> (S)-Hydroxydecanoyl-CoA. (S)-Hydroxydecanoyl-CoA <=> trans-Dec-2-enoyl-CoA + H2O (R04744, EC 4.2.1.17). Catalysed by enoyl-CoA hydratase: CTZ23_08335; 3-hydroxyacyl-CoA dehydrogenase / enoyl-CoA hydratase / 3-hydroxybutyryl-CoA epimerase: CTZ23_03450; 3-hydroxyacyl-CoA dehydrogenase / enoyl-CoA hydratase / 3-hydroxybutyryl-CoA epimerase / enoyl-CoA isomerase: fadB.
Step 15: (S)-Hydroxydecanoyl-CoA <=> 3-Oxodecanoyl-CoA. Reaction R04743. No gene is listed for this step.
Step 16: 3-Oxodecanoyl-CoA <=> Octanoyl-CoA + Acetyl-CoA. Octanoyl-CoA + Acetyl-CoA <=> CoA + 3-Oxodecanoyl-CoA (R03778, EC 2.3.1.16). Catalysed by acetyl-CoA acyltransferase: fadA.
Step 17: Octanoyl-CoA => trans-Oct-2-enoyl-CoA. Octanoyl-CoA + FAD <=> trans-Oct-2-enoyl-CoA + FADH2 (R03777, EC 1.3.8.7, 1.3.8.8, 1.3.99.-). Catalysed by acyl-CoA dehydrogenase: CTZ23_06840, CTZ23_07750; long-chain-acyl-CoA dehydrogenase: CTZ23_02080, CTZ23_05230; acyl-CoA dehydrogenase: CTZ23_04935.
Step 18: trans-Oct-2-enoyl-CoA <=> (S)-3-Hydroxyoctanoyl-CoA. (S)-3-Hydroxyoctanoyl-CoA <=> trans-Oct-2-enoyl-CoA + H2O (R04746, EC 4.2.1.17). Catalysed by enoyl-CoA hydratase: CTZ23_08335; 3-hydroxyacyl-CoA dehydrogenase / enoyl-CoA hydratase / 3-hydroxybutyryl-CoA epimerase: CTZ23_03450; 3-hydroxyacyl-CoA dehydrogenase / enoyl-CoA hydratase / 3-hydroxybutyryl-CoA epimerase / enoyl-CoA isomerase: fadB.
Step 19: (S)-3-Hydroxyoctanoyl-CoA <=> 3-Oxooctanoyl-CoA. (S)-3-Hydroxyoctanoyl-CoA + NAD+ <=> 3-Oxooctanoyl-CoA + NADH + H+ (R04745, EC 1.1.1.35). Catalysed by 3-hydroxyacyl-CoA dehydrogenase / enoyl-CoA hydratase / 3-hydroxybutyryl-CoA epimerase: CTZ23_03450; 3-hydroxyacyl-CoA dehydrogenase / enoyl-CoA hydratase / 3-hydroxybutyryl-CoA epimerase / enoyl-CoA isomerase: fadB.
Step 20: 3-Oxooctanoyl-CoA <=> Hexanoyl-CoA + Acetyl-CoA. Hexanoyl-CoA + Acetyl-CoA <=> CoA + 3-Oxooctanoyl-CoA (R04747, EC 2.3.1.16). Catalysed by acetyl-CoA acyltransferase: fadA.
Step 21: Hexanoyl-CoA => trans-Hex-2-enoyl-CoA. Hexanoyl-CoA + FAD <=> trans-Hex-2-enoyl-CoA + FADH2 (R04751, EC 1.3.8.7, 1.3.8.8, 1.3.99.-). Catalysed by acyl-CoA dehydrogenase: CTZ23_06840, CTZ23_07750; long-chain-acyl-CoA dehydrogenase: CTZ23_02080, CTZ23_05230; acyl-CoA dehydrogenase: CTZ23_04935.
Step 22: trans-Hex-2-enoyl-CoA <=> (S)-Hydroxyhexanoyl-CoA. (S)-Hydroxyhexanoyl-CoA <=> trans-Hex-2-enoyl-CoA + H2O (R04749, EC 4.2.1.17). Catalysed by enoyl-CoA hydratase: CTZ23_08335; 3-hydroxyacyl-CoA dehydrogenase / enoyl-CoA hydratase / 3-hydroxybutyryl-CoA epimerase: CTZ23_03450; 3-hydroxyacyl-CoA dehydrogenase / enoyl-CoA hydratase / 3-hydroxybutyryl-CoA epimerase / enoyl-CoA isomerase: fadB.
Step 23: (S)-Hydroxyhexanoyl-CoA <=> 3-Oxohexanoyl-CoA. (S)-Hydroxyhexanoyl-CoA + NAD+ <=> 3-Oxohexanoyl-CoA + NADH + H+ (R04748, EC 1.1.1.35). Catalysed by 3-hydroxyacyl-CoA dehydrogenase / enoyl-CoA hydratase / 3-hydroxybutyryl-CoA epimerase: CTZ23_03450; 3-hydroxyacyl-CoA dehydrogenase / enoyl-CoA hydratase / 3-hydroxybutyryl-CoA epimerase / enoyl-CoA isomerase: fadB.
Step 24: 3-Oxohexanoyl-CoA <=> Butanoyl-CoA + Acetyl-CoA. Acetyl-CoA + Butanoyl-CoA <=> CoA + 3-Oxohexanoyl-CoA (R01177, EC 2.3.1.16, 2.3.1.9). Catalysed by acetyl-CoA C-acetyltransferase: CTZ23_03455, CTZ23_03485, CTZ23_06125; acetyl-CoA acyltransferase: fadA.
Step 25: Butanoyl-CoA <=> Crotonoyl-CoA. Butanoyl-CoA + FAD <=> FADH2 + Crotonoyl-CoA (R01175, EC 1.3.8.7, 1.3.99.-). Catalysed by acyl-CoA dehydrogenase: CTZ23_06840, CTZ23_07750; acyl-CoA dehydrogenase: CTZ23_04935.
Step 26: Crotonoyl-CoA <=> (S)-3-Hydroxybutanoyl-CoA. (S)-3-Hydroxybutanoyl-CoA <=> Crotonoyl-CoA + H2O (R03026, EC 4.2.1.17). Catalysed by enoyl-CoA hydratase: CTZ23_08335; 3-hydroxyacyl-CoA dehydrogenase / enoyl-CoA hydratase / 3-hydroxybutyryl-CoA epimerase: CTZ23_03450; 3-hydroxyacyl-CoA dehydrogenase / enoyl-CoA hydratase / 3-hydroxybutyryl-CoA epimerase / enoyl-CoA isomerase: fadB.
Step 27: (S)-3-Hydroxybutanoyl-CoA <=> Acetoacetyl-CoA. (S)-3-Hydroxybutanoyl-CoA + NAD+ <=> Acetoacetyl-CoA + NADH + H+ (R01975, EC 1.1.1.35). Catalysed by 3-hydroxyacyl-CoA dehydrogenase / enoyl-CoA hydratase / 3-hydroxybutyryl-CoA epimerase: CTZ23_03450; 3-hydroxyacyl-CoA dehydrogenase / enoyl-CoA hydratase / 3-hydroxybutyryl-CoA epimerase / enoyl-CoA isomerase: fadB.
Step 28: Acetoacetyl-CoA <=> Acetyl-CoA. 2 Acetyl-CoA <=> CoA + Acetoacetyl-CoA (R00238, EC 2.3.1.16, 2.3.1.9). Catalysed by acetyl-CoA C-acetyltransferase: CTZ23_03455, CTZ23_03485, CTZ23_06125; acetyl-CoA acyltransferase: fadA.

## Fatty acid biosynthesis, initiation (module M00082, partly present)
Step 1: Acetyl-CoA => Malonyl-CoA. ATP + Acetyl-CoA + HCO3- <=> ADP + Orthophosphate + Malonyl-CoA (R00742, EC 6.4.1.2). Catalysed by acetyl-CoA carboxylase, biotin carboxylase subunit: accC (CTZ23_07520); acetyl-CoA carboxylase carboxyl transferase subunit alpha: CTZ23_12430; acetyl-CoA carboxylase carboxyl transferase subunit beta: CTZ23_03205; acetyl-CoA carboxylase biotin carboxyl carrier protein: accB (CTZ23_07515).
Step 2: Malonyl-CoA => Malonyl-[acyl-carrier protein]. Malonyl-CoA + Acyl-carrier protein <=> CoA + Malonyl-[acyl-carrier protein] (R01626, EC 2.3.1.39). Catalysed by [acyl-carrier-protein] S-malonyltransferase: fabD (CTZ23_11355).
Step 3: From the substrate of step 1: Acetyl-CoA => Acetyl-[acyl-carrier protein]. Reaction R01624. No gene is listed for this step.
Step 4: Acetyl-[acyl-carrier protein] + Malonyl-[acyl-carrier protein] => Acetoacetyl-[acp]. Reaction R04355 (CTZ23_12100), as in step 1 of module M00083.

## Further reactions
Hexadecanoic acid => Palmitoyl-CoA. ATP + Hexadecanoic acid + CoA <=> AMP + Palmitoyl-CoA + Diphosphate (R01280, EC 6.2.1.3). Catalysed by long-chain-fatty-acid---CoA ligase: CTZ23_14390.
Hexadecanoyl-[acp] => 3-Oxostearoyl-[acp]. Hexadecanoyl-[acp] + Malonyl-[acyl-carrier protein] <=> 3-Oxostearoyl-[acp] + Acyl-carrier protein + CO2 (R07762, EC 2.3.1.41). Catalysed by 3-oxoacyl-[acyl-carrier-protein] synthase I: CTZ23_12100.
3-Oxostearoyl-[acp] => (3R)-3-Hydroxyoctadecanoyl-[acyl-carrier protein]. 3-Oxostearoyl-[acp] + NADPH + H+ <=> (3R)-3-Hydroxyoctadecanoyl-[acyl-carrier protein] + NADP+ (R07763, EC 1.1.1.100). Catalysed by 3-oxoacyl-[acyl-carrier protein] reductase: CTZ23_04435, CTZ23_06130, fabG.
(3R)-3-Hydroxyoctadecanoyl-[acyl-carrier protein] => (2E)-Octadecenoyl-[acp]. (3R)-3-Hydroxyoctadecanoyl-[acyl-carrier protein] <=> (2E)-Octadecenoyl-[acp] + H2O (R07764, EC 2.3.1.-, 4.2.1.-). Catalysed by 3-hydroxyacyl-[acyl-carrier-protein] dehydratase: fabZ.
(2E)-Octadecenoyl-[acp] => Octadecanoyl-[acyl-carrier protein]. (2E)-Octadecenoyl-[acp] + NADH + H+ <=> Octadecanoyl-[acyl-carrier protein] + NAD+ (R07765, EC 1.3.1.9). Catalysed by enoyl-[acyl-carrier protein] reductase I: CTZ23_12730.
Links Stearoyl-CoA and Oleoyl-CoA. Stearoyl-CoA + 2 Ferrocytochrome b5 + Oxygen + 2 H+ <=> Oleoyl-CoA + 2 Ferricytochrome b5 + 2 H2O (R02222, EC 1.14.19.1). Catalysed by stearoyl-CoA desaturase (Delta-9 desaturase): CTZ23_02440, CTZ23_03140.
Links Stearoyl-CoA and Oleoyl-CoA. Stearoyl-CoA + NADPH + H+ + Oxygen <=> Oleoyl-CoA + NADP+ + 2 H2O (R12048, EC 1.14.19.-). Catalysed by NADPH-dependent stearoyl-CoA 9-desaturase: CTZ23_05475, CTZ23_07155; stearoyl-CoA 9-desaturase NADPH oxidoreductase: CTZ23_05470, CTZ23_07150.

## Modules complete in this genome
beta-Oxidation, acyl-CoA synthesis (M00086)
Fatty acid biosynthesis, elongation (M00083)
beta-Oxidation (M00087)
